One subsystem of ModelinRefCondition_gam6p_c (bgoli/cbmpy-dev), a genome-scale metabolic model of an organism or community that the file does not name: 3 reactions.
The model file names no subsystems; reactions are grouped by the subsystem or pathway that their identifiers have in BiGG, VMH, KEGG or MetaCyc, so a group may be only a fragment of its pathway.

- Nicotinamide adenine dinucleotide phosphate - reduced + 2-C-methyl-D-erythritol 2,4-cyclodiphosphate => H2O + Nicotinamide adenine dinucleotide phosphate + 1-hydroxy-2-methyl-2-(E)-butenyl 4-diphosphate in the cytosol. 2C-methyl-D-erythritol 2,4 cyclodiphosphate dehydratase, no gene assigned.
- H+ + Nicotinamide adenine dinucleotide phosphate - reduced + 1-hydroxy-2-methyl-2-(E)-butenyl 4-diphosphate => H2O + Nicotinamide adenine dinucleotide phosphate + Isopentenyl diphosphate in the cytosol. 1-hydroxy-2-methyl-2-(E)-butenyl 4-diphosphate reductase (ipdp) (EC 1.17.1.2), no gene assigned.
- H+ + Nicotinamide adenine dinucleotide phosphate - reduced + 1-hydroxy-2-methyl-2-(E)-butenyl 4-diphosphate => H2O + Nicotinamide adenine dinucleotide phosphate + Dimethylallyl diphosphate in the cytosol. 1-hydroxy-2-methyl-2-(E)-butenyl 4-diphosphate reductase (dmpp) (EC 1.17.1.2), no gene assigned.

Subsystem: Terpenoid backbone biosynthesis